filtered-Reactions.tbl (DriesClose/Validation-PaRMMoSaHN): L-tyrosine degradation III
Organism: an organism or community that the file does not name
19 reactions and 8 genes.

- 2-Oxoglutarate + L-Tryptophan <=> L-Glutamate + Indolepyruvate in the cytosol. L-Tryptophan:2-oxoglutarate aminotransferase (EC 2.6.1.1, 2.6.1.57, 2.6.1.27), encoded by EABAIN_00200 or EABAIN_00975 or EABAIN_10010.
- 2-Oxoglutarate + 5-Hydroxy-L-tryptophan <=> L-Glutamate + 5-Hydroxyindolepyruvate in the cytosol. 5-Hydroxy-L-tryptophan:2-oxoglutarate aminotransferase (EC 2.6.1.1, 2.6.1.57, 2.6.1.27), encoded by EABAIN_00200 or EABAIN_00975 or EABAIN_10010.
- NAD + Ethanol <=> H+ + NADH + Acetaldehyde in the cytosol. Ethanol:NAD+ oxidoreductase (EC 1.1.1.1), encoded by EABAIN_11850.
- NAD + Glycerol <=> H+ + NADH + D-Glyceraldehyde in the cytosol. Glycerol:NAD+ oxidoreductase (EC 1.1.1.1), encoded by EABAIN_01540 or EABAIN_01890 or EABAIN_06590 or EABAIN_10490 or EABAIN_11850.
- NAD + Retinol <=> H+ + NADH + Retinal in the cytosol. Retinol:NAD+ oxidoreductase (EC 1.1.1.1), encoded by EABAIN_11850.
- H+ + NADH + Propanal <=> NAD + Optal in the cytosol. Propane-1,3-diol:NAD+ 1-oxidoreductase (EC 1.1.1.1), encoded by EABAIN_11850.
- NAD + 2-phenylethanol <=> H+ + NADH + alpha-Tolualdehyde in the cytosol. Phenylethylalcohol:NAD+ oxidoreductase (EC 1.1.1.1), encoded by EABAIN_11850.
- NAD + Tyrosol <=> H+ + NADH + 4-Hydroxyphenylacetaldehyde in the cytosol. 4-Hydroxyphenylethanol:NAD+ oxidoreductase (EC 1.1.1.1), encoded by EABAIN_11850.
- NAD + 5beta-Cholestane-3alpha,7alpha,26-triol <=> H+ + NADH + 3alpha,7alpha-Dihydroxy-5beta-cholestan-26-al in the cytosol. rxn03282 (EC 1.1.1.1), encoded by EABAIN_11850.
- NAD + 3,4-Dihydroxyphenylethyleneglycol <=> H+ + NADH + 3,4-Dihydroxymandelaldehyde in the cytosol. 3,4-Dihydroxyphenylethyleneglycol:NAD+ oxidoreductase (EC 1.1.1.1), encoded by EABAIN_11850.
- NAD + Isoamyl alcohol <=> H+ + NADH + 3-Methylbutanal in the cytosol. 3-Methylbutanol:NAD(P) oxidoreductase (EC 1.1.1.1), encoded by EABAIN_11850.
- NAD + 1-Naphthalenemethanol <=> H+ + NADH + 1-Naphthaldehyde in the cytosol. 1-hydroxymethylnaphthalene:NAD+ oxidoreductase (EC 1.1.1.1), encoded by EABAIN_11850.
- NAD + (2-Naphthyl)methanol <=> H+ + NADH + 2-Naphthaldehyde in the cytosol. (2-naphthyl)methanol:NAD+ oxidoreductase (EC 1.1.1.1), encoded by EABAIN_11850.
- H+ + NADH + Chloral hydrate => H2O + NAD + Trichloroethanol in the cytosol. Trichloroethanol:NAD+ oxidoreductase (EC 1.1.1.1), encoded by EABAIN_11850.
- H+ + NADH + Aldophosphamide <=> NAD + Alcophosphamide in the cytosol. alcophosphamide:NAD+ oxidoreductase (EC 1.1.1.1), encoded by EABAIN_11850.
- NAD + 2-Phenyl-1,3-propanediol monocarbamate <=> H+ + NADH + 3-Carbamoyl-2-phenylpropionaldehyde in the cytosol. 2-phenyl-1,3-propanediol monocarbamate:NAD+ oxidoreductase (EC 1.1.1.1), encoded by EABAIN_11850.
- NAD + 4-Hydroxy-5-phenyltetrahydro-1,3-oxazin-2-one <=> H+ + NADH + 5-Phenyl-1,3-oxazinane-2,4-dione in the cytosol. 4-hydroxy-5-phenyltetrahydro-1,3-oxazin-2-one:NAD+ oxidoreductase (EC 1.1.1.1), encoded by EABAIN_11850.
- NAD + trans-3-Chloro-2-propene-1-ol <=> H+ + NADH + 3-Chloroallyl aldehyde in the cytosol. trans-3-Chloro-2-propene-1-ol:NAD+ oxidoreductase (EC 1.1.1.1), encoded by EABAIN_11850.
- NAD + cis-3-Chloro-2-propene-1-ol <=> H+ + NADH + cis-3-Chloroallyl aldehyde in the cytosol. cis-3-Chloro-2-propene-1-ol:NAD+ oxidoreductase (EC 1.1.1.1), encoded by EABAIN_11850.

Genes: EABAIN_00200, EABAIN_00975, EABAIN_10010, EABAIN_11850, EABAIN_01540, EABAIN_01890, EABAIN_06590, EABAIN_10490